Reactions with no subsystem in Bifidobacterium asteroides PRL2011
Subsystem of Bifidobacterium_asteroides_PRL2011GF (mSoraya/microbial_interactions), a genome-scale metabolic model of Bifidobacterium asteroides PRL2011. It holds 9 reactions and 6 genes.

1. Alcohol dehydrogenase (ethanol, NADP) (ALCD2yi), EC 1.1.1.71
   Acetaldehyde + H+ + NADPH -> Ethanol + NADP+  (cytosol)
   Genes: WP_052108387.1

2. 2-hydroxyhepta-2,4-diene-1,7-dioate isomerase (HHDDI_1)
   2-Hydroxyhepta-2-4-dienedioate <-> 2-Oxohept-3-ene-1,7-dioate  (cytosol)

3. Acetohydroxy acid isomeroreductase (KARA1i), EC 1.1.1.86
   (S)-2-Acetolactate + H+ + NADPH -> (R)-2,3-Dihydroxy-3-methylbutanoate + NADP+  (cytosol)
   Genes: WP_015022635.1

4. Nicotinate phosphoribosyltransferase (NCTPPRT)
   Nicotinate D-ribonucleotide + Diphosphate <-> H+ + Nicotinate + 5-Phospho-alpha-D-ribose 1-diphosphate  (cytosol)
   Genes: WP_015021384.1

5. Phosphoglycerate kinase (PGK_1)
   3-Phospho-D-glyceroyl phosphate + ADP <-> 3-Phospho-D-glycerate + ATP  (cytosol)
   Genes: WP_015021837.1

6. Phosphoglycerate mutase (PGM_1), EC 5.4.2.12
   3-Phospho-D-glycerate <-> D-Glycerate 2-phosphate  (cytosol)
   Genes: WP_033511624.1

7. Pyruvate synthase (POR_2)
   CoA + Pyruvate + Ferredoxin (oxidized form 4:2) <-> Acetyl-CoA + CO2 + H+ + Ferredoxin (reduced form 4:2)  (cytosol)

8. PPGKr, EC 3.1.3.9
   D-Glucose 6-phosphate + H2O -> D-Glucose + Phosphate  (cytosol)
   Genes: WP_015022089.1

9. Biomass reaction (Growth)
   0.000215957 10-Formyltetrahydrofolate + 0.497466 L-Alanine + 0.000215957 S-Adenosyl-L-methionine + 0.286451 L-Arginine + 0.233442 L-Asparagine + 0.233442 L-Aspartate + 52.4155 ATP + 0.00504062 Calcium + 0.00504062 Chloride + 0.000557809 CoA + 9.68419e-05 Co2+ + 0.129292 CTP + 0.000686609 Cu2+ + 0.0886878 L-Cysteine + 0.0253397 DATP + 0.0261638 DCTP + 0.0261638 DGTP + 0.0253397 DTTP + 0.000215957 FAD + 0.00650293 Fe2+ + 0.00756142 Fe3+ + 0.254849 L-Glutamine + 0.254849 L-Glutamate + 0.59329 Glycine + 0.208303 GTP + 47.0666 H2O + 0.0917461 L-Histidine + 0.281354 L-Isoleucine + 0.189029 Potassium + 0.436303 L-Leucine + 0.332324 L-Lysine + 0.148832 L-Methionine + 0.00840103 Magnesium + 0.000215957 5,10-Methylenetetrahydrofolate + 0.000669178 Mn2+ + 9.68419e-05 Menaquinol 8 + 0.00177318 NAD+ + 0.000432883 NADP+ + 0.179414 L-Phenylalanine + 0.214074 L-Proline + 0.000215957 Pyridoxal 5'-phosphate + 0.000215957 Riboflavin + 0.208977 L-Serine + 0.004201 Sulfate + 0.000215957 5,6,7,8-Tetrahydrofolate + 0.000215957 Thiamine diphosphate + 0.245675 L-Threonine + 0.0550478 L-Tryptophan + 0.133541 L-Tyrosine + 0.0968419 Undecaprenyl-diphospho-N-acetylmuramoyl-(N-acetylglucosamine)-L-ala-D-glu-meso-2,6-diaminopimeloyl-D-ala-D-ala + 0.139553 UTP + 0.409798 L-Valine + 0.000330231 Zinc -> 52.2462 ADP + 52.2462 H+ + 52.242 Phosphate + 0.749462 Diphosphate  (cytosol)

Genes: WP_052108387.1, WP_015022635.1, WP_015021384.1, WP_015021837.1, WP_033511624.1, WP_015022089.1